Glycosphingolipid metabolism in an organism or community that the file does not name
Subsystem of Skeletal Muscle ['T1(81414)'] (ACabbia/tissueModels-distance), a genome-scale metabolic model of an organism or community that the file does not name. It holds 4 reactions and 1 gene.
The model file names no subsystems; reactions are grouped by the subsystem or pathway that their identifiers have in BiGG, VMH, KEGG or MetaCyc, so a group may be only a fragment of its pathway.

1. RE2677 (RE2677C)
   N-acylsphingosine + UDP-D-galactose(2-) -> N-acyl-beta-D-galactosylsphingosine + H+ + UDP(3-)  (cytoplasm)

2. RE2666 (RE2666C)
   N-acyl-beta-D-galactosylsphingosine + UDP-D-galactose(2-) -> Digalactosylceramide + H+ + UDP(3-)  (cytoplasm)

3. RE2680 (RE2680C)
   D-glucosyl-N-acylsphingosine + UDP-D-galactose(2-) -> beta-D-galactosyl-(1->4)-beta-D-glucosyl-(1<->1)-N-acylsphingosine + H+ + UDP(3-)  (cytoplasm)

4. RE2717 (RE2717L)
   psychosine(1+) + H2O <-> D-galactose + sphingosine(1+)  (lysosome)
   Genes: HGNC:4115